KBase model GCF_000747525.1, a genome-scale metabolic model of Sphingobacterium sp. ML3W: subsystems with one or two reactions
The model file names no subsystems; reactions are grouped by the subsystem or pathway that their identifiers have in BiGG, VMH, KEGG or MetaCyc, so a group may be only a fragment of its pathway.

Biosynthesis of siderophore group nonribosomal peptides
1. Isochorismate pyruvate-hydrolase (rxn02177_c0), EC 3.3.2.1
   H2O + Isochorismate → Pyruvate + 2,3-Dihydroxy-2,3-dihydrobenzoate  (cytosol)
   Genes: KO02_RS17390

Cysteine Metabolism
1. Sulfate adenyltransferase (rxn09240_c0)
   H2O + ATP + GTP + Sulfate ⇌ Phosphate + PPi + GDP + H+ + APS  (cytosol)
   Genes: KO02_RS11505 and KO02_RS11510
2. O3-acetyl-L-serine:thiosulfate 2-amino-2-carboxyethyltransferase (reducing, L-cysteine-forming) (rxn05733_c0), EC 2.5.1.47, 2.5.1.49
   H2S2O3 + O-Acetyl-L-serine + trdrd → Acetate + H+ + Sulfite + L-Cysteine + trdox  (cytosol)
   Genes: KO02_RS04240 and KO02_RS07730

superpathway of (Kdo)2-lipid A biosynthesis
1. D-arabinose-5-phosphate aldose-ketose-isomerase (rxn01117_c0), EC 5.3.1.13
   D-Arabinose5-phosphate ⇌ D-Ribulose5-phosphate  (cytosol)
   Genes: KO02_RS13790

(aminomethyl)phosphonate degradation
1. diphosphate phosphohydrolase (rxn00001_c0), EC 3.6.1.1
   H2O + PPi → 2 Phosphate + H+  (cytosol)
   Genes: KO02_RS04870

Methionine Metabolism
1. L-Serine hydro-lyase (adding homocysteine) (rxn00953_c0), EC 4.2.1.22
   L-Serine + Homocysteine ⇌ H2O + Cystathionine  (cytosol)
   Genes: KO02_RS07060

Transport, extracellular
1. Na+/Proline-L symporter (rxn05221_c0)
   L-Proline [extracellular space] + Na+ [extracellular space] ⇌ L-Proline [cytosol] + Na+ [cytosol]
   Genes: KO02_RS19875
2. calcium transport in/out via proton antiporter (rxn05514_c0), EC 2.A.19.-.-
   Ca2+ [cytosol] + H+ [extracellular space] ⇌ Ca2+ [extracellular space] + H+ [cytosol]
   Genes: KO02_RS16585

Taurine and hypotaurine metabolism
1. ATP:acetate phosphotransferase (rxn00225_c0), EC 2.7.2.1, 2.7.2.15
   ATP + Acetate ⇌ ADP + Acetylphosphate  (cytosol)
   Genes: KO02_RS06700

Polycyclic aromatic hydrocarbon degradation
1. 1-hydroxy-2-naphthoate,NADH:oxygen oxidoreductase (2-hydroxylating, decarboxylating) (rxn03906_c0), EC 1.14.13.1, 1.14.13.135
   NADH + O2 + 2 H+ + 1-Hydroxy-2-naphthoate → H2O + NAD + CO2 + 1,2-Naphthalenediol  (cytosol)
   Genes: KO02_RS19190

Transport, Vacuolar
1. H2Ot5 (rxn05319_c0)
   H2O [cytosol] → H2O [extracellular space]
2. GLUt2 (rxn05297_c0)
   L-Glutamate [extracellular space] + H+ [extracellular space] ⇌ L-Glutamate [cytosol] + H+ [cytosol]
   Genes: KO02_RS07710 and KO02_RS17760

Purine and Pyrimidine Biosynthesis
1. dihydroorotic acid (menaquinone-8) (rxn08336_c0), EC 1.3.3.1
   S-Dihydroorotate + Menaquinone 8 → Orotate + Menaquinol 8  (cytosol)
   Genes: KO02_RS12380

Cyanoamino acid metabolism
1. (5-Glutamyl)-peptide:amino-acid 5-glutamyltransferase (rxn02791_c0), EC 2.3.2.2
   L-Glutamate + L-3-Cyanoalanine ⇌ H2O + gamma-Glutamyl-beta-cyanoalanine  (cytosol)
   Genes: KO02_RS02020

Transport, Outer Membrane Porin
1. NMN permease (rxn10181_c0)
   Nicotinamide ribonucleotide [extracellular space] ⇌ Nicotinamide ribonucleotide [cytosol]
   Genes: KO02_RS02865
2. Potassium uptake (rxn05206_c0), EC 1.A.1.-.-
   K+ [extracellular space] ⇌ K+ [cytosol]
   Genes: KO02_RS05895

glycerol degradation I
1. glycerol transport in/out via diffusion reversible (rxn05581_c0)
   Glycerol [cytosol] ⇌ Glycerol [extracellular space]
   Genes: KO02_RS13835

catechol degradation to beta-ketoadipate
1. 2,5-Dihydro-5-oxofuran-2-acetate lyase (decyclizing) (rxn02782_c0), EC 5.5.1.1
   Muconolactone ⇌ H+ + cis,cis-Muconate  (cytosol)
   Genes: KO02_RS15350
2. 5-oxo-2,5-dihydrofuran-2-acetate delta3-delat2-isomerase (rxn02971_c0), EC 5.3.3.4
   Muconolactone ⇌ 3-oxoadipate-enol-lactone  (cytosol)
   Genes: KO02_RS15355

superpathway of phospholipid biosynthesis I (bacteria)
1. acyl-CoA:sn-glycerol-3-phosphate 1-O-acyltransferase (rxn10204_c0), EC 2.3.1.15
   Glycerol-3-phosphate + strcoa → CoA + 1-octadecanoyl-sn-glycerol 3-phosphate  (cytosol)
   Genes: KO02_RS11325 and KO02_RS03855

Carbon fixation in photosynthetic organisms
1. Sedoheptulose 1,7-bisphosphate D-glyceraldehyde-3-phosphate-lyase (rxn01334_c0), EC 4.1.2.-, 4.1.2.13
   Sedoheptulose 1,7-bisphosphate ⇌ Glycerone-phosphate + D-Erythrose4-phosphate  (cytosol)
   Genes: KO02_RS07500 or KO02_RS08905
2. D-Fructose 6-phosphate:D-glyceraldehyde-3-phosphate glycolaldehyde transferase (rxn00785_c0), EC 2.2.1.1
   D-fructose-6-phosphate + Glyceraldehyde3-phosphate ⇌ D-Xylulose5-phosphate + D-Erythrose4-phosphate  (cytosol)
   Genes: KO02_RS18020 or KO02_RS18015

Inositol phosphate metabolism
1. myo-Inositol-1-phosphate synthase (rxn00609_c0)
   Inositol 1-phosphate ⇌ D-glucose-6-phosphate  (cytosol)
   Genes: KO02_RS10905
2. 2,4,6/3,5-Pentahydroxycyclohexanone hydro-lyase (rxn02007_c0), EC 4.2.1.44
   2-Inosose → H2O + DKDI  (cytosol)
   Genes: KO02_RS16255

Aminobenzoate degradation
1. Acylamide aminohydrolase (rxn03869_c0), EC 3.5.1.4
   H2O + Benzamide → NH3 + Benzoate  (cytosol)
   Genes: KO02_RS19100
2. 4-Nitrophenyl phosphate phosphohydrolase (rxn02166_c0), EC 3.1.3.1, 3.1.3.2, 3.1.3.41
   H2O + 4-Nitrophenyl phosphate → Phosphate + PNP  (cytosol)
   Genes: KO02_RS01260 and KO02_RS17850 and KO02_RS07230

Sulfur metabolism
1. AMP,sulfite:thioredoxin-disulfide oxidoreductase(adenosine-5'-phosphosulfate-forming) (rxn05256_c0), EC 1.8.4.10
   APS + trdrd → AMP + H+ + Sulfite + trdox  (cytosol)
   Genes: KO02_RS11515
2. adenosine 3',5'-bisphosphate,sulfite:oxidized-thioredoxin oxidoreductase (3'-phosphoadenosine-5'-phosphosulfate -forming) (rxn05239_c0), EC 1.8.4.8
   3-phosphoadenylylsulfate + trdrd → Adenosine 3-5-bisphosphate + H+ + Sulfite + trdox  (cytosol)
   Genes: KO02_RS11515

Transport, periplasmatic
1. Uridine permease (rxn05199_c0)
   H+ [extracellular space] + Uridine [extracellular space] ⇌ H+ [cytosol] + Uridine [cytosol]
   Genes: KO02_RS04580

Lipoic acid metabolism
1. ATP:lipoate adenylyltransferase (rxn07584_c0), EC 2.7.7.63
   ATP + Lipoate ⇌ PPi + Lipoyl-AMP  (cytosol)
   Genes: KO02_RS16160

superoxide radicals degradation
1. Superoxide:superoxide oxidoreductase (rxn00206_c0), EC 1.15.1.1
   2 H+ + 2 O2- → O2 + H2O2  (cytosol)
   Genes: (KO02_RS13645 and KO02_RS02530) or KO02_RS21565

superpathway of chorismate metabolism
1. GTP 7,8-8,9-dihydrolase (rxn00299_c0), EC 3.5.4.16
   H2O + GTP → Formate + H+ + 7,8-Dihydroneopterin 3'-triphosphate  (cytosol)
   Genes: KO02_RS00710 and KO02_RS06560
2. 1,4-dihydroxy-2-naphthoate octaprenyltransferase (rxn08333_c0), EC 2.5.1.74
   1-4-Dihydroxy-2-naphthoate + Farnesylfarnesylgeraniol → CO2 + PPi + 2-Demethylmenaquinol 8  (cytosol)

TCA cycle VII (acetate-producers)
1. FAD-dependent malate dehydrogenase (rxn08900_c0), EC 1.1.5.4, 1.1.99.16
   L-Malate + Ubiquinone-8 → Oxaloacetate + Ubiquinol-8  (cytosol)
   Genes: KO02_RS07765

Lysine degradation
1. 6-Amino-2-oxohexanoate cyclation (rxn02916_c0)
   2-Oxo-6-aminocaproate → H2O + H+ + delta1-Piperideine-2-carboxylate  (cytosol)
2. Butanoyl-CoA:(acceptor) 2,3-oxidoreductase (rxn00868_c0), EC 1.3.1.44, 1.3.8.1
   NADH + H+ + Crotonyl-CoA → NAD + Butyryl-CoA  (cytosol)
   Genes: KO02_RS19885 or (KO02_RS06360 and KO02_RS02905 and KO02_RS15515 and KO02_RS13580)

Dioxin degradation
1. salicylate,NADH:oxygen oxidoreductase (1-hydroxylating, decarboxylating) (rxn00589_c0), EC 1.14.13.1
   NADH + O2 + 2 H+ + SALC → H2O + NAD + CO2 + Catechol  (cytosol)
   Genes: KO02_RS19190

Oxidoreduction of electron transfer metabolites
1. NADH dehydrogenase (ubiquinone-8 & 3.5 protons) (rxn10122_c0), EC 1.6.5.3
   NADH [cytosol] + 4.5 H+ [cytosol] + Ubiquinone-8 [cytosol] ⇌ NAD [cytosol] + 3.5 H+ [extracellular space] + Ubiquinol-8 [cytosol]
   Genes: KO02_RS22015 and KO02_RS22320 and KO02_RS22335 and KO02_RS22345 and KO02_RS22315 and KO02_RS18885 and KO02_RS22350 and KO02_RS18890 and KO02_RS22325 and KO02_RS22305 and KO02_RS03745 and KO02_RS18900 and KO02_RS11410 and KO02_RS18915 and KO02_RS22365 and KO02_RS22310 and KO02_RS22330 and KO02_RS22370 and KO02_RS22355 and KO02_RS22360 and KO02_RS11405 and KO02_RS18910 and KO02_RS03750 and KO02_RS18895 and KO02_RS22340 and KO02_RS18905

rubber biosynthesis
1. Farnesyl diphosphate:Isopentenyl diphosphate farnesyl cistransferase (rxn03843_c0), EC 2.5.1.-
   Isopentenyldiphosphate + Farnesyldiphosphate → PPi + H+ + trans,trans,cis-Geranylgeranyl diphosphate  (cytosol)
   Genes: KO02_RS05535

Lipids
1. acyl-CoA dehydrogenase (hexadecanoyl-CoA) (rxn05732_c0)
   NADH + H+ + (2E)-Hexadecenoyl-CoA → NAD + Palmitoyl-CoA  (cytosol)
   Genes: KO02_RS19885

Glutathione metabolism
1. glutathione gamma-glutamylaminopeptidase (rxn00350_c0), EC 2.3.2.2, 3.4.19.13
   H2O + GSH ⇌ L-Glutamate + Cys-Gly  (cytosol)
   Genes: KO02_RS02020
2. L-cysteinylglycine dipeptidase (rxn00650_c0), EC 3.4.11.1, 3.4.11.2, 3.4.11.23
   H2O + Cys-Gly ⇌ Glycine + L-Cysteine  (cytosol)
   Genes: (KO02_RS06035 and KO02_RS02340) or KO02_RS21550 or KO02_RS08445

ATP biosynthesis
1. F(1)-ATPase (rxn10042_c0), EC 3.6.3.14, 7.1.2.2
   ADP [cytosol] + Phosphate [cytosol] + 4 H+ [extracellular space] ⇌ H2O [cytosol] + ATP [cytosol] + 3 H+ [cytosol]
   Genes: KO02_RS19530 and KO02_RS19535 and KO02_RS18325 and KO02_RS18330 and KO02_RS18335

adenosylcobalamin biosynthesis II (aerobic)
1. S-adenosyl-L-methionine:uroporphyrinogen-III C-methyltransferase (rxn05005_c0), EC 2.1.1.107
   S-Adenosyl-L-methionine + UroporphyrinogenIII ⇌ S-Adenosyl-homocysteine + H+ + Precorrin 1  (cytosol)
   Genes: KO02_RS11525
2. S-adenosyl-L-methionine:precorrin-1 C-methyltransferase (rxn05006_c0), EC 2.1.1.107
   S-Adenosyl-L-methionine + Precorrin 1 ⇌ S-Adenosyl-homocysteine + Precorrin 2  (cytosol)
   Genes: KO02_RS11525

D-Alanine metabolism
1. alanine racemase (rxn00283_c0), EC 5.1.1.1
   L-Alanine ⇌ D-Alanine  (cytosol)
   Genes: KO02_RS06245
2. D-AlanineD-Alanine ligase (ADP-forming) (rxn00851_c0), EC 6.3.2.4
   ATP + 2 D-Alanine → ADP + Phosphate + H+ + Ala-Ala  (cytosol)

Butanoate metabolism
1. Acetoacetate:CoA ligase (AMP-forming) (rxn00988_c0), EC 6.2.1.16
   ATP + CoA + Acetoacetate → PPi + AMP + H+ + Acetoacetyl-CoA  (cytosol)
   Genes: KO02_RS13590 or (KO02_RS05325 and KO02_RS05880)

superpathway of methylglyoxal degradation
1. D-lactate dehydrogenase (rxn08783_c0), EC 1.1.-.-, 1.1.2.4, 1.1.5.-
   D-Lactate + Ubiquinone-8 → Pyruvate + Ubiquinol-8  (cytosol)
   Genes: KO02_RS10200

aerobic respiration I (cytochrome c)
1. dihydronicotinamide adenine dinucleotide-coenzyme Q reductase (rxn08975_c0), EC 1.6.5.2, 1.6.5.3, 1.6.5.9
   NADH + H+ + Ubiquinone-8 → NAD + Ubiquinol-8  (cytosol)
   Genes: KO02_RS14270
2. fumarate reductase complex (i.e. FRD, involved in anaerobic respiration, repressed in aerobic respiration) (rxn09272_c0), EC 1.3.5.1, 1.3.99.1
   Succinate + Ubiquinone-8 ⇌ Fumarate + Ubiquinol-8  (cytosol)
   Genes: KO02_RS02500 or (KO02_RS02495 and KO02_RS07945 and KO02_RS02500)

enterobacterial common antigen biosynthesis
1. UDP-N-acetyl-D-glucosamine:undecaprenyl-phosphate N-acetyl-D-glucosamine phosphotransferase (rxn08040_c0), EC 2.7.8.33
   UDP-N-acetylglucosamine + Undecaprenylphosphate ⇌ UMP + Undecaprenyl diphospho N-acetyl-glucosamine  (cytosol)
   Genes: KO02_RS21780

pyruvate fermentation to hexanol (engineered)
1. trans-2-hexenoyl-CoA  reductase (NAD+) (rxn10010_c0), EC 1.3.1.44
   NADH + H+ + (2E)-Hexenoyl-CoA → NAD + Hexanoyl-CoA  (cytosol)
   Genes: KO02_RS19885

pyruvate to cytochrome bo oxidase electron transfer
1. pyruvic (cytochrome b1) dehydrogenase (rxn09167_c0), EC 1.2.2.2, 1.2.5.1
   H2O + Pyruvate + Ubiquinone-8 → CO2 + Acetate + Ubiquinol-8  (cytosol)
   Genes: KO02_RS07550

long-chain fatty acid activation
1. acyl-coenzyme A ligase (rxn09449_c0), EC 6.2.1.3
   ATP + CoA + ocdca → PPi + AMP + H+ + strcoa  (cytosol)
   Genes: KO02_RS05325 and KO02_RS05880
2. acyl-coenzyme A ligase (rxn05736_c0), EC 6.2.1.3
   ATP + CoA + Myristic acid → PPi + AMP + H+ + Myristoyl-CoA  (cytosol)
   Genes: KO02_RS05325 and KO02_RS05880

Valine, leucine, and isoleucine metabolism
1. 3-Hydroxy-2-methylpropanoate:NAD+ oxidoreductase (rxn01480_c0), EC 1.1.1.31
   NAD + 3-Hydroxyisobutyrate ⇌ NADH + H+ + 3-Oxo-2-methylpropanoate  (cytosol)
   Genes: KO02_RS19895 and KO02_RS06355
2. 3-isopropylmalate dehydrogenase (rxn13022_c0)
   NAD + 2-Isopropylmalate → NADH + CO2 + 4MOP  (cytosol)

Carbon fixation pathways in prokaryotes
1. Succinate:(acceptor) oxidoreductase (rxn00288_c0), EC 1.3.99.1
   Fumarate + FADH2 → FAD + Succinate + H+  (cytosol)
   Genes: KO02_RS02495 and KO02_RS07945 and KO02_RS02500

superpathway of cytosolic glycolysis (plants), pyruvate dehydrogenase and TCA cycle
1. 2-Oxoglutarate dehydrogenase complex (rxn08094_c0), EC 1.2.1.M9, 1.2.4.2, 1.8.1.4
   NAD + CoA + 2-Oxoglutarate ⇌ NADH + CO2 + Succinyl-CoA  (cytosol)
   Genes: KO02_RS05760 or KO02_RS03560 or KO02_RS05755

Channel-type facilitator
1. potassium transport out via proton antiport (rxn05596_c0), EC 2.A.37.-.-
   H+ [extracellular space] + K+ [cytosol] ⇌ H+ [cytosol] + K+ [extracellular space]
   Genes: KO02_RS22455 or KO02_RS22450

Styrene degradation
1. AMID5 (rxn03839_c0), EC 3.5.1.4
   H2O + Acrylamide → NH3 + Acrylate  (cytosol)
   Genes: KO02_RS19100

Nucleotide Metabolism
1. adenylate kinase (Inorganic triphosphate) (rxn10052_c0)
   AMP + Triphosphate ⇌ ADP + PPi  (cytosol)
   Genes: KO02_RS07415

superpathway of histidine, purine, and pyrimidine biosynthesis
1. (S)-dihydroorotate:quinone oxidoreductase (rxn08335_c0), EC 1.3.3.1, 1.3.5.2
   S-Dihydroorotate + Ubiquinone-8 → Orotate + Ubiquinol-8  (cytosol)
   Genes: KO02_RS12380

Biotin metabolism
1. 6-Carboxyhexanoyl-CoA:L-alanine C-carboxyhexanoyltransferase (decarboxylating) (rxn02297_c0), EC 2.3.1.47
   L-Alanine + H+ + Pimeloyl-CoA → CoA + CO2 + 8-Amino-7-oxononanoate  (cytosol)
   Genes: KO02_RS00560

Tryptophan metabolism
1. Indole-3-acetamide amidohydrolase (rxn02222_c0), EC 3.5.1.4
   H2O + Indole-3-acetamide → NH3 + Indoleacetate  (cytosol)
   Genes: KO02_RS19100

sedoheptulose bisphosphate bypass
1. ATP:Sedoheptulose 7-phosphate 1-phosphotransferase (rxn01343_c0), EC 2.7.1.11
   ATP + Sedoheptulose7-phosphate ⇌ ADP + H+ + Sedoheptulose 1,7-bisphosphate  (cytosol)
   Genes: KO02_RS22135 and KO02_RS10665

Alternate Carbon
1. S-adenosyl-L-methionine:(E)-prop-1-ene-1,2,3-tricarboxylate 2'-O-methyltransferase (rxn04016_c0), EC 2.1.1.144
   S-Adenosyl-L-methionine + trans-Aconitate ⇌ S-Adenosyl-homocysteine + (E)-3-(Methoxycarbonyl)pent-2-enedioate  (cytosol)
   Genes: KO02_RS14905

Fatty acid activation
1. fatty-acid--CoA ligase (octadecenoate) (rxn09448_c0)
   ATP + CoA + octadecenoate → PPi + AMP + Octadecenoyl-CoA  (cytosol)
   Genes: KO02_RS05325 and KO02_RS05880

L-lysine biosynthesis I
1. L-Aspartate-4-semialdehyde hydro-lyase (adding pyruvate and cyclizing) (rxn01644_c0), EC 4.2.1.52
   Pyruvate + L-Aspartate4-semialdehyde → 2 H2O + H+ + Dihydrodipicolinate  (cytosol)

Lipid A-core biosynthesis (E. coli K-12)
1. heptosyltransferase I (LPS core synthesis) (rxn08710_c0), EC 2.4.-.-
   3 H+ + kdo2-lipid a + ADP-L-glycero-D-manno-heptose → ADP + heptosyl-kdo2-lipidA  (cytosol)
2. heptosyltransferase II (LPS core synthesis) (rxn08711_c0), EC 2.-.-.-
   ADP-L-glycero-D-manno-heptose + heptosyl-kdo2-lipidA → ADP + heptosyl-heptosyl-kdo2-lipidA  (cytosol)

Fatty acid synthesis
1. b-ketoacyl synthetase (n-C18:1) (rxn10030_c0)
   15 NADPH + Acetyl-CoA + 22 H+ + 8 Malonyl-CoA → 7 H2O + 15 NADP + 9 CoA + 8 CO2 + octadecenoate  (cytosol)

Toluene degradation
1. 4-Hydroxybenzaldehyde:NADP+ oxidoreductase (rxn00958_c0), EC 1.2.1.7
   H2O + NADP + p-Hydroxybenzaldehyde → NADPH + 2 H+ + 4-Hydroxybenzoate  (cytosol)

Teichoic acid biosynthesis
1. trans-hexaprenyltranstransferase (rxn03891_c0), EC 2.5.1.-, 2.5.1.30
   Isopentenyldiphosphate + all-trans-Hexaprenyl diphosphate → PPi + H+ + all-trans-Heptaprenyl diphosphate  (cytosol)